Cardiolipin Biosynthesis CL(14:1(11Z)/15:1(9Z)/18:1(11Z)/25:0) (PW009953)

Organism: Saccharomyces cerevisiae S288C
Source: YMDB

Reactions of these enzymes among the pathway's metabolites
1. PA(14:1(11Z)/15:1(9Z)) + Hydrogen Ion + Cytidine triphosphate => Pyrophosphate + CDP-DG(14:1(11Z)/15:1(9Z)); enzyme: Phosphatidate cytidylyltransferase (CDS1), Phosphatidate cytidylyltransferase, mitochondrial (TAM41)
2. CDP-DG(14:1(11Z)/15:1(9Z)) + Glycerol 3-phosphate => PGP(16:0/16:0) + Hydrogen Ion + Cytidine monophosphate; enzyme: CDP-diacylglycerol--glycerol-3-phosphate 3-phosphatidyltransferase (PGS1)
3. PGP(16:0/16:0) + water => phosphate + PG(16:0/16:0); enzyme: Phosphatidylglycerophosphatase GEP4, mitochondrial (GEP4)
4. PG(16:0/16:0) + CDP-DG(18:1(11Z)/25:0) => Cytidine monophosphate + Hydrogen Ion + CL(14:1(11Z)/15:1(9Z)/18:1(11Z)/25:0); enzyme: Cardiolipin synthase (CRD1)
5. CL(14:1(11Z)/15:1(9Z)/18:1(11Z)/25:0) => 1-MLCL(0:0/16:0/16:0/16:0); enzyme: Cld1p (N1P9W4)
6. 2-MLCL(16:0/16:0/16:0/0:0) => CL(14:1(11Z)/15:1(9Z)/18:1(11Z)/25:0); enzyme: Taz1p (N1NWI7)

Proteins
Probable 1-acyl-sn-glycerol-3-phosphate acyltransferase (SLC1, YDL052C, P33333); Glycerol-3-phosphate O-acyltransferase 1 (GPT1, YBL011W, P32784); Glycerol-3-phosphate O-acyltransferase 2 (GPT2, YKR067W, P36148); Lysophospholipid acyltransferase (ALE1, YOR175C, Q08548); CDP-diacylglycerol--glycerol-3-phosphate 3-phosphatidyltransferase (PGS1, YCL004W, P25578); Phosphatidate cytidylyltransferase (CDS1, YBR029C, P38221); Cardiolipin synthase (CRD1, YDL142C, Q07560); Lipase 5 (TGL5, YOR081C, Q12043); Lipase 4 (TGL4, YKR089C, P36165); Phosphatidylglycerophosphatase GEP4, mitochondrial (GEP4, YHR100C, P38812); Taz1p (N1NWI7); Cld1p (N1P9W4); Mitochondrial distribution and morphology protein 35 (MDM35, YKL053C-A, O60200); Mitochondrial distribution and morphology protein 10 (MDM10, YAL010C, P18409); Maintenance of mitochondrial morphology protein 1 (MMM1, YLL006W, P41800); Mitochondrial distribution and morphology protein 34 (MDM34, YGL219C, P53083); Phosphatidate cytidylyltransferase, mitochondrial (TAM41, YGR046W, P53230); Protein UPS1, mitochondrial (UPS1, YLR193C, Q05776); Lysophosphatidic acid:oleoyl-CoA acyltransferase 1 (LOA1, YPR139C, Q06508); Mitochondrial distribution and morphology protein 12 (MDM12, YOL009C, Q92328)

Metabolites
Coenzyme A; Glycerol 3-phosphate; Pyrophosphate; LPA(16:0/0:0); Cytidine triphosphate; Palmityl-CoA; Dihydroxyacetone phosphate; Cytidine monophosphate; NADPH; NADP; hexadec-2-enoyl-CoA; palmitoyl-CoA; hydron; water; phosphate; PA(16:0/16:1(9Z)); CL(14:1(11Z)/15:1(9Z)/18:1(11Z)/25:0); 1-MLCL(0:0/16:0/16:0/16:0); 2-MLCL(16:0/16:0/16:0/0:0); CDP-DG(14:1(11Z)/15:1(9Z)); CDP-DG(18:1(11Z)/25:0); PA(14:1(11Z)/15:1(9Z)); PGP(16:0/16:0); PG(16:0/16:0); Glycerone phosphate